One subsystem of Lactobacillus coryniformis subsp. coryniformis CECT 5711 (Tjmoutinho/Lactobacillus), a genome-scale metabolic model of Loigolactobacillus coryniformis subsp. coryniformis CECT 5711: 3 reactions and 1 gene.
The model file names no subsystems; reactions are grouped by the subsystem or pathway that their identifiers have in BiGG, VMH, KEGG or MetaCyc, so a group may be only a fragment of its pathway.

1. rxn11610, EC 3.7.1.-
   H2O + 4-Carboxy-2-hydroxymuconate semialdehyde <=> Formate + H+ + 4-Methylene-2-oxoglutarate  (cytosol)
   Genes: 1185325_._3_._peg_._226

2. rxn03873, EC 3.7.1.-, 3.7.1.21
   2 H2O + 6-Ketoxycyclohex-1-ene-1-carboxyl-CoA <=> H+ + 3-Hydroxypimelyl-CoA  (cytosol)
   Genes: 1185325_._3_._peg_._226

3. 4-hydroxybenzoate,NADPH:oxygen oxidoreductase (1-hydroxylating, decarboxylating), EC 1.14.13.64
   H2O + NADP + CO2 + Quinol => NADPH + O2 + 2 H+ + 4-Hydroxybenzoate  (cytosol)

Subsystem: Benzoate degradation